Drug metabolism in Escherichia coli P0301867 1
Subsystem of AGORA2 Escherichia coli P0301867 1, a genome-scale metabolic model of Escherichia coli P0301867 1, version 2.01. It holds 184 reactions and 3 genes.

1. 1-hydroxy S-ibuprofen beta-glucuronidase
   1-hydroxy S-ibuprofen-glucuronide + H2O -> 1-hydroxy S-ibuprofen + D-glucuronate + H+  (cytosol)
   Genes: 1116066.3.2083_56.peg

2. 1-OH-midazolam-glucuronide beta-glucuronidase
   1-OH-midazolam-glucuronide + H2O -> 1-OH-midazolam + D-glucuronate  (cytosol)
   Genes: 1116066.3.2083_56.peg

3. 2-hydroxy-atorvastatin-acyl-glucuronide beta-glucuronidase
   2-hydroxy-atorvastatin-acyl-glucuronide + H2O -> 2-hydroxy-atorvastatin-acid / ortho-hydroxy-atorvastatin acid + D-glucuronate + H+  (cytosol)
   Genes: 1116066.3.2083_56.peg

4. 2-hydroxy-atorvastatin-lactone-glucuronide beta-glucuronidase
   2-hydroxy-atorvastatin-lactone-glucuronide + H2O -> 2-hydroxy-atorvastatin-lactone / ortho-hydroxy-atorvastatin lactone + D-glucuronate  (cytosol)
   Genes: 1116066.3.2083_56.peg

5. 2-hydroxy-S-ibuprofen beta-glucuronidase
   2-hydroxy S-ibuprofen-glucuronide + H2O -> 2-hydroxy-S-ibuprofen + D-glucuronate + H+  (cytosol)
   Genes: 1116066.3.2083_56.peg

6. 2-Hydroxy Carbamazepine Glucuronide beta-glucuronidase
   2-Hydroxy Carbamazepine Glucuronide + H2O -> 2-Hydroxycarbamazepine + D-glucuronate  (cytosol)
   Genes: 1116066.3.2083_56.peg

7. 2-Hydroxymetronidazole Glucuronide beta-glucuronidase
   2-Hydroxymetronidazole Glucuronide + H2O -> 2-Hydroxymetronidazole + D-glucuronate  (cytosol)
   Genes: 1116066.3.2083_56.peg

8. 3-hydroxy S-ibuprofen beta-glucuronidase
   3-hydroxy S-ibuprofen-glucuronide + H2O -> 3-hydroxy S-ibuprofen + D-glucuronate + H+  (cytosol)
   Genes: 1116066.3.2083_56.peg

9. 3-Hydroxy Carbamazepine Glucuronide beta-glucuronidase
   3-Hydroxy Carbamazepine Glucuronide + H2O -> 3-Hydroxycarbamazepine + D-glucuronate  (cytosol)
   Genes: 1116066.3.2083_56.peg

10. 3-Hydroxydesloratadine Glucuronide beta-glucuronidase
   3-Hydroxydesloratadine Glucuronide + H2O -> 3-Hydroxydesloratadine + D-glucuronate  (cytosol)
   Genes: 1116066.3.2083_56.peg

11. 3-Hydroxy N-Desethylamiodarone Glucuronide (3-Hydroxy_MDEA_Glc) (M15) beta-glucuronidase
   3-Hydroxy N-Desethylamiodarone Glucuronide (3-Hydroxy_MDEA_Glc) (M15) + H2O -> 3-Hydroxy N-Desethylamiodarone (3-Hydroxy_MDEA) (M8) + D-glucuronate  (cytosol)
   Genes: 1116066.3.2083_56.peg

12. 3-Hydroxymorphinan O-Glucuronide beta-glucuronidase
   3-Hydroxymorphinan O-Glucuronide + H2O -> 3-Hydroxymorphinan + D-glucuronate  (cytosol)
   Genes: 1116066.3.2083_56.peg

13. 4-Dehydroxytempol 1-O-Glucuronide beta-glucuronidase
   4-Dehydroxytempol 1-O-Glucuronide + H2O -> 4-Dehydroxytempol + D-glucuronate + H+  (cytosol)
   Genes: 1116066.3.2083_56.peg

14. 4-OH-midazolam-glucuronide beta-glucuronidase
   4-OH-midazolam-glucuronide + H2O -> 4-OH-midazolam + D-glucuronate  (cytosol)
   Genes: 1116066.3.2083_56.peg

15. 4-Hydroxydiclofenac Glucuronide beta-glucuronidase
   4-Hydroxydiclofenac Glucuronide + H2O -> 4-Hydroxydiclofenac + D-glucuronate + H+  (cytosol)
   Genes: 1116066.3.2083_56.peg

16. 4-Hydroxybenzyl Ketoprofen Glucuronide beta-glucuronidase
   4-Hydroxybenzyl Ketoprofen Glucuronide + H2O -> 4-Hydroxybenzyl Ketoprofen + D-glucuronate + H+  (cytosol)
   Genes: 1116066.3.2083_56.peg

17. 4-Hydroxy Levamisole Glucuronide beta-glucuronidase
   4-Hydroxy Levamisole Glucuronide + H2O -> 4-Hydroxy Levamisole (M1) + D-glucuronate  (cytosol)
   Genes: 1116066.3.2083_56.peg

18. 4-Hydroxymethamphetamine Glucuronide beta-glucuronidase
   4-Hydroxymethamphetamine Glucuronide + H2O -> 4-Hydroxymethamphetamine + D-glucuronate + H+  (cytosol)
   Genes: 1116066.3.2083_56.peg

19. 4-Hydroxypropranolol Glucuronide beta-glucuronidase
   4-Hydroxypropranolol Glucuronide + H2O -> 4-Hydroxypropanolol + D-glucuronate  (cytosol)
   Genes: 1116066.3.2083_56.peg

20. 4-Hydroxy Triazolam Glucuronide beta-glucuronidase
   4-Hydroxy Triazolam Glucuronide + H2O -> 4-Hydroxytriazolam + D-glucuronate  (cytosol)
   Genes: 1116066.3.2083_56.peg

21. 4-Hydroxyvoriconazole Glucuronide beta-glucuronidase
   4-Hydroxyvoriconazole Glucuronide + H2O -> 4-Hydroxyvoriconazole + D-glucuronate + H+  (cytosol)
   Genes: 1116066.3.2083_56.peg

22. 5-hydroxy-fluvastatin-glucuronide beta-glucuronidase
   5-hydroxy-fluvastatin-glucuronide + H2O -> 5-hydroxy-fluvastatin + D-glucuronate  (cytosol)
   Genes: 1116066.3.2083_56.peg

23. 5-Hydroxy-Sulfapyridine-O-Glucuronide beta-glucuronidase
   5-Hydroxy-Sulfapyridine-O-Glucuronide + H2O -> 5-Hydroxy-Sulfapyridine + D-glucuronate + H+  (cytosol)
   Genes: 1116066.3.2083_56.peg

24. 6-beta-OH-gliclazide-glucuronide beta-glucuronidase
   6-beta-OH-gliclazide-glucuronide + H2O -> 6-beta-OH-gliclazide + D-glucuronate  (cytosol)
   Genes: 1116066.3.2083_56.peg

25. 6-hydroxy-fluvastatin-glucuronide beta-glucuronidase
   6-hydroxy-fluvastatin-glucuronide + H2O -> 6-hydroxy-fluvastatin + D-glucuronate  (cytosol)
   Genes: 1116066.3.2083_56.peg

26. 7-beta-OH-gliclazide beta-glucuronidase
   7-beta-OH-gliclazide-glucuronide + H2O -> 7-beta-OH-gliclazide + D-glucuronate  (cytosol)
   Genes: 1116066.3.2083_56.peg

27. 7-hydroxy-Efavirenz Glucuronide beta-glucuronidase
   7-hydroxy-Efavirenz Glucuronide + H2O -> 7-hydroxy-Efavirenz + D-glucuronate + H+  (cytosol)
   Genes: 1116066.3.2083_56.peg

28. 8 14-Dihydroxyefavirenz Glucuronide beta-glucuronidase
   8,14-Dihydroxyefavirenz Glucuronide + H2O -> 8,14-Dihydroxyefavirenz + D-glucuronate + H+  (cytosol)
   Genes: 1116066.3.2083_56.peg

29. 8-hydroxy-Efavirenz Glucuronide beta-glucuronidase
   8-hydroxy-Efavirenz Glucuronide + H2O -> 8-hydroxy-Efavirenz + D-glucuronate + H+  (cytosol)
   Genes: 1116066.3.2083_56.peg

30. 5-aminosalicylic acid acetylation
   5-Aminosalicylic Acid (Mesalamine) + Acetyl-CoA -> N-Acetyl-5-Aminosalicylic Acid + CoA  (cytosol)
   Genes: 1116066.3.1900_48.peg

31. Acetaminophen glucuronide beta-glucuronidase
   Acetaminophen glucuronide + H2O -> acetaminophen/ paracetamol + D-glucuronate  (cytosol)
   Genes: 1116066.3.2083_56.peg

32. Acetaminophen Glucuronide beta-glucuronidase
   Acetaminophen Glucuronide + H2O -> acetaminophen/ paracetamol + D-glucuronate  (cytosol)
   Genes: 1116066.3.2083_56.peg

33. Acetyl 4-Aminobenzoylglycine Glucuronide beta-glucuronidase
   Acetyl 4-Aminobenzoylglycine Glucuronide + H2O -> Acetyl 4-Aminobenzoylglycine + D-glucuronate  (cytosol)
   Genes: 1116066.3.2083_56.peg

34. Glycerone Phosphate Phosphohydrolase (Fostamatinib), periplasmatic
   O2 [periplasm] + R788 (Fostamatinib) [periplasm] -> CO2 [periplasm] + H+ [cytosol] + phosphate [cytosol] + R406 [periplasm]

35. 4-Hydroxyalprazolam Glucuronide beta-glucuronidase
   4-Hydroxyalprazolam Glucuronide + H2O -> 4-Hydroxyalprazolam + D-glucuronate  (cytosol)
   Genes: 1116066.3.2083_56.peg

36. Alpha-Hydroxyalprazolam Glucuronide beta-glucuronidase
   Alpha-Hydroxyalprazolam Glucuronide + H2O -> Alpha-Hydroxyalprazolam + D-glucuronate  (cytosol)
   Genes: 1116066.3.2083_56.peg

37. Desmethylalfentanil Glucuronide (AM14 Glucuronide) beta-glucuronidase
   Desmethylalfentanil Glucuronide (AM14 Glucuronide) + H2O -> Desmethylalfentanil (AM14) + D-glucuronate + H+  (cytosol)
   Genes: 1116066.3.2083_56.peg

38. AM1c-glucuronide (cyclosporine) beta-glucuronidase
   AM1c-glucuronide (cyclosporine) + H2O -> AM1c (cyclosporine) + D-glucuronate  (cytosol)
   Genes: 1116066.3.2083_56.peg

39. N-(4-Hydroxyphenyl)Propanamide Glucuronide (AM5 Glucuronide) beta-glucuronidase
   N-(4-Hydroxyphenyl)Propanamide Glucuronide (AM5 Glucuronide) + H2O -> N-(4-Hydroxyphenyl)Propanamide (AM5) + D-glucuronate + H+  (cytosol)
   Genes: 1116066.3.2083_56.peg

40. Desmethylnoralfentanil Glucuronide (AM6 Glucuronide) beta-glucuronidase
   Desmethylnoralfentanil Glucuronide (AM6 Glucuronide) + H2O -> Desmethylnoralfentanil (AM6) + D-glucuronate + H+  (cytosol)
   Genes: 1116066.3.2083_56.peg

41. Carboxylamiodarone Glucuronide (M19) beta-glucuronidase
   Carboxylamiodarone Glucuronide (M19) + H2O -> Carboxylamiodarone (M12) + D-glucuronate + H+  (cytosol)
   Genes: 1116066.3.2083_56.peg

42. Amiodarone Glucuronide (M16) beta-glucuronidase
   Amiodarone Glucuronide (M16) + H2O -> Amiodarone + D-glucuronate + H+  (cytosol)
   Genes: 1116066.3.2083_56.peg

43. Amantadine M6 Glucuronide beta-glucuronidase
   Amantadine M6 Glucuronide + H2O -> Oxidation Product Of M3 M6 + D-glucuronate  (cytosol)
   Genes: 1116066.3.2083_56.peg

44. 4-Aminobenzoylglycine Glucuronide beta-glucuronidase
   4-Aminobenzoylglycine Glucuronide + H2O -> 4-Aminobenzoylglycine + D-glucuronate  (cytosol)
   Genes: 1116066.3.2083_56.peg

45. atorvastatin-acyl-glucuronide / G2 beta-glucuronidase
   atorvastatin-acyl-glucuronide / G2 -> atorvastatin-lactone + D-glucuronate  (cytosol)
   Genes: 1116066.3.2083_56.peg

46. atorvastatin-ether-glucuronide -G1 beta-glucuronidase
   atorvastatin-ether-glucuronide -G1 + 2 H2O -> atorvastatin-acid + 2 D-glucuronate  (cytosol)
   Genes: 1116066.3.2083_56.peg

47. atorvastatin-lactone-ether-glucuronide / G3 beta-glucuronidase
   atorvastatin-lactone-ether-glucuronide / G3 + H2O -> atorvastatin-lactone + D-glucuronate  (cytosol)
   Genes: 1116066.3.2083_56.peg

48. Bis-(P-Hydroxy-Phenyl)-Pyridyl-2-Methane Glucuronide beta-glucuronidase
   Bis-(P-Hydroxy-Phenyl)-Pyridyl-2-Methane Glucuronide + H2O -> (Bis-(P-Hydroxyphenyl)-Pyridyl-2-Methane + D-glucuronate + H+  (cytosol)
   Genes: 1116066.3.2083_56.peg

49. BILR M10 beta-glucuronidase
   BILR M10 + H2O -> BILR 355 + D-glucuronate + H+  (cytosol)
   Genes: 1116066.3.2083_56.peg

50. BILR M12 beta-glucuronidase
   BILR M12 + H2O -> BILR M7 + D-glucuronate + H+  (cytosol)
   Genes: 1116066.3.2083_56.peg

51. BILR M15 beta-glucuronidase
   BILR M15 + H2O -> BILR M14 + D-glucuronate + H+  (cytosol)
   Genes: 1116066.3.2083_56.peg

52. BILR M16 beta-glucuronidase
   BILR M16 + H2O -> BILR 355 + D-glucuronate + H+  (cytosol)
   Genes: 1116066.3.2083_56.peg

53. Bosentan Glucuronide beta-glucuronidase
   Bosentan Glucuronide + H2O -> Bosentan + D-glucuronate + H+  (cytosol)
   Genes: 1116066.3.2083_56.peg

54. Benzoic Acid Glucuronide beta-glucuronidase
   Benzoic Acid Glucuronide + H2O -> benzoate + D-glucuronate + H+  (cytosol)
   Genes: 1116066.3.2083_56.peg

55. Chloramphenicol Microbiota nitroreduction, periplasmatic
   Chloramphenicol [periplasm] + H+ [cytosol] + NADPH [cytosol] <-> H2O [cytosol] + NADP+ [cytosol] + Nitrosochloramphenicol [periplasm]

56. S-carboxy ibuprofen beta-glucuronidase
   S-carboxy ibuprofen glucuronide + H2O -> S-carboxy ibuprofen + D-glucuronate + H+  (cytosol)
   Genes: 1116066.3.2083_56.peg

57. Carbamazepine Glucuronide beta-glucuronidase
   Carbamazepine Glucuronide + H2O -> Carbamazepine + D-glucuronate  (cytosol)
   Genes: 1116066.3.2083_56.peg

58. Cytochrome Cbb3 oxidase (Ubiquinol), periplasmatic
   4 H+ [cytosol] + 0.5 O2 [cytosol] + Ubiquinol-8 [cytosol] -> H2O [cytosol] + 4 H+ [periplasm] + Ubiquinone-8 [cytosol]

59. CD6168 Glucuronide beta-glucuronidase
   CD6168 Glucuronide + H2O -> CD6168 + D-glucuronate + 2 H+  (cytosol)
   Genes: 1116066.3.2083_56.peg

60. Chloramphenicol 3-Glucuronide beta-glucuronidase
   Chloramphenicol 3-Glucuronide + H2O -> Chloramphenicol + D-glucuronate  (cytosol)
   Genes: 1116066.3.2083_56.peg

61. Carboxycelecoxib Glucuronide beta-glucuronidase
   Carboxycelecoxib Glucuronide + H2O -> Carboxycelecoxib + D-glucuronate + H+  (cytosol)
   Genes: 1116066.3.2083_56.peg

62. Celecoxib Glucuronide beta-glucuronidase
   Celecoxib Glucuronide + H2O -> Celecoxib + D-glucuronate  (cytosol)
   Genes: 1116066.3.2083_56.peg

63. Clopidogrel Acyl-Beta-D-Glucuronide beta-glucuronidase
   Clopidogrel Acyl-Beta-D-Glucuronide + H2O -> Clopidogrel Carboxylic Acid + D-glucuronate  (cytosol)
   Genes: 1116066.3.2083_56.peg

64. cerivastatin-M1-glucuronide beta-glucuronidase
   cerivastatin-M1-glucuronide + H2O -> cerivastatin-M1 + D-glucuronate  (cytosol)
   Genes: 1116066.3.2083_56.peg

65. cerivastatin-M23-glucuronide beta-glucuronidase
   cerivastatin-M23-glucuronide + H2O -> cerivastatin-M23 + D-glucuronate  (cytosol)
   Genes: 1116066.3.2083_56.peg

66. Clonazepam Microbiota nitroreduction, periplasmatic
   Clonazepam [periplasm] + 3 H+ [cytosol] + 3 NADPH [cytosol] <-> 7-Aminoclonazepam [periplasm] + 2 H2O [cytosol] + 3 NADP+ [cytosol]

67. Deaminated Amiodarone Glucuronide (M14) beta-glucuronidase
   Deaminated Amiodarone Glucuronide (M14) + H2O -> Deaminated Amiodarone (M5) + D-glucuronate  (cytosol)
   Genes: 1116066.3.2083_56.peg

68. Diclofenac Acyl Glucuronide beta-glucuronidase
   Diclofenac Acyl Glucuronide + H2O -> Diclofenac + D-glucuronate + H+  (cytosol)
   Genes: 1116066.3.2083_56.peg

69. Di-N-Desethylamiodarone Glucuronide Conjugate (DDEA_Glc) beta-glucuronidase
   Di-N-Desethylamiodarone Glucuronide Conjugate (DDEA_Glc) + H2O -> Di-N-Desethylamiodarone (DDEA) + D-glucuronate  (cytosol)
   Genes: 1116066.3.2083_56.peg

70. Desmethylastemozole Glucuronide beta-glucuronidase
   Desmethylastemozole Glucuronide + H2O -> Desmethylastemizole + D-glucuronate  (cytosol)
   Genes: 1116066.3.2083_56.peg

71. Digoxin 16-Glucuronide beta-glucuronidase
   Digoxin 16-Glucuronide + H2O -> Digoxin + D-glucuronate + H+  (cytosol)
   Genes: 1116066.3.2083_56.peg

72. Deleobuvir Glucuronide beta-glucuronidase
   Deleobuvir Glucuronide + H2O -> Deleobuvir + D-glucuronate + 2 H+  (cytosol)
   Genes: 1116066.3.2083_56.peg

73. Donepezil Metabolite M11 beta-glucuronidase
   Donepezil Metabolite M11 + H2O -> 6-O-Desmethyldonepezil + D-glucuronate  (cytosol)
   Genes: 1116066.3.2083_56.peg

74. Donepezil Metabolite M12 beta-glucuronidase
   Donepezil Metabolite M12 + H2O -> 5-O-Desmethyl Donepezil + D-glucuronate  (cytosol)
   Genes: 1116066.3.2083_56.peg

75. Donepezil Metabolite M13 beta-glucuronidase
   Donepezil Metabolite M13 + H2O -> Donepezil Metabolite M9 + D-glucuronate  (cytosol)
   Genes: 1116066.3.2083_56.peg

76. Donepezil Metabolite M14 beta-glucuronidase
   Donepezil Metabolite M14 + H2O -> Donepezil Metabolite M9 + D-glucuronate  (cytosol)
   Genes: 1116066.3.2083_56.peg

77. Etravarine Dihydroxylated Glucuronide beta-glucuronidase
   Etravarine Dihydroxylated Glucuronide + H2O -> Etravarine Dihydroxylated (M4, M5, M6) + D-glucuronate + H+  (cytosol)
   Genes: 1116066.3.2083_56.peg

78. Dihydroxyvoriconazole Glucuronide beta-glucuronidase
   Dihydroxyvoriconazole Glucuronide + H2O -> Dihydroxyvoriconazole + D-glucuronate + H+  (cytosol)
   Genes: 1116066.3.2083_56.peg

79. Dextrorphan O-Glucuronide beta-glucuronidase
   Dextrorphan O-Glucuronide + H2O -> Dextrorphan + D-glucuronate + H+  (cytosol)
   Genes: 1116066.3.2083_56.peg

80. Efavirenz Glucuronide beta-glucuronidase
   Efavirenz Glucuronide + H2O -> Efavirenz + D-glucuronate + H+  (cytosol)
   Genes: 1116066.3.2083_56.peg

81. Eltrombopag Glucuronide (M2) beta-glucuronidase
   Eltrombopag Glucuronide (M2) + H2O -> Eltrombopag + D-glucuronate + H+  (cytosol)
   Genes: 1116066.3.2083_56.peg

82. Eltrombopag M4 (Glucuronide Conjugate) beta-glucuronidase
   Eltrombopag M4 (Glucuronide Conjugate) + H2O -> D-glucuronate + H+ + Sb_Y (Intermediate Of M4)  (cytosol)
   Genes: 1116066.3.2083_56.peg

83. Estradiol-17-glucuronide beta-glucuronidase
   17beta-estradiol 3-glucosiduronic acid + H2O -> Estradiol c + D-glucuronate + H+  (cytosol)
   Genes: 1116066.3.2083_56.peg

84. Estriol-16-glucuronide beta-glucuronidase
   16-Glucuronide-estriol + H2O -> Estriol c + D-glucuronate + H+  (cytosol)
   Genes: 1116066.3.2083_56.peg

85. Estrone-3-glucuronide beta-glucuronidase
   estrone 3-glucosiduronic acid + H2O -> Estrone cytosol + D-glucuronate + H+  (cytosol)
   Genes: 1116066.3.2083_56.peg

86. Ezetimibe Glucuronide beta-glucuronidase
   Ezetimibe Glucuronide + H2O -> Ezetimibe + D-glucuronate  (cytosol)
   Genes: 1116066.3.2083_56.peg

87. Cytosine Deaminase (5-Fluorocytosine)
   5-Fluorocytosine + H2O + H+ -> 5-Fluorouracil + Ammonium  (cytosol)
   Genes: 1116066.3.717.peg

88. Cytosine Deaminase (5-Fluorocytosine), periplasmatic
   5-Fluorocytosine + H2O + H+ -> 5-Fluorouracil + Ammonium  (periplasm)

89. fluvstatin-glucuronide beta-glucuronidase
   fluvstatin-glucuronide + H2O -> fluvastatin + D-glucuronate  (cytosol)
   Genes: 1116066.3.2083_56.peg

90. des-isopropyl-dihydro-fluvastatin-tetranor-glucuronide beta-glucuronidase
   des-isopropyl-dihydro-fluvastatin-tetranor-glucuronide + H2O -> des-isopropyl-dihydro-fluvastatin-tetranor + D-glucuronate  (cytosol)
   Genes: 1116066.3.2083_56.peg

91. Galantamine Glucuronide beta-glucuronidase
   Galantamine Glucuronide + H2O -> D-glucuronate + Galantamine  (cytosol)
   Genes: 1116066.3.2083_56.peg

92. Gemfibrozil 1-O-Beta-Glucuronide beta-glucuronidase
   Gemfibrozil 1-O-Beta-Glucuronide + H2O -> D-glucuronate + Gemfibrozil + H+  (cytosol)
   Genes: 1116066.3.2083_56.peg

93. M3 Glucuronide beta-glucuronidase
   M3 Glucuronide + H2O -> D-glucuronate + Gemfibrozil M3 (Benzoic Acid Metabolite) + H+  (cytosol)
   Genes: 1116066.3.2083_56.peg

94. M2 Glucuronide beta-glucuronidase
   M2 Glucuronide + H2O -> D-glucuronate + Gemfibrozil M2 (Benzyl Alcohol Metabolite) + H+  (cytosol)
   Genes: 1116066.3.2083_56.peg

95. M1 Glucuronide beta-glucuronidase
   M1 Glucuronide + H2O -> D-glucuronate + Gemfibrozil M1 (4-Ring Hydroxylated Metabolite) + H+  (cytosol)
   Genes: 1116066.3.2083_56.peg

96. glucuronide-thiomethyl-acetaminophen conjugate beta-glucuronidase
   glucuronide-thiomethyl-acetaminophen conjugate + H2O -> D-glucuronate + thiomethyl-conjugate-acetaminophen  (cytosol)
   Genes: 1116066.3.2083_56.peg

97. H+/K+ Gastric/Non-Gastric P-ATPase And ABC ATPase, periplasmatic, EC 3.6.3.10, 3.6.3.12
   ATP [cytosol] + H2O [cytosol] + potassium [periplasm] -> ADP [cytosol] + H+ [periplasm] + potassium [cytosol] + phosphate [cytosol]

98. Hesperetin 3 7-Diglucuronide beta-glucuronidase
   H2O + Hesperetin 3,7-Diglucuronide -> D-glucuronate + Hesperetin 7-O-Glucuronide (Aglycone Of Hesperidin)  (cytosol)
   Genes: 1116066.3.2083_56.peg

99. Hesperetin 7-O-Glucuronide (Aglycone Of Hesperidin) beta-glucuronidase
   H2O + Hesperetin 7-O-Glucuronide (Aglycone Of Hesperidin) -> D-glucuronate + Hesperetin  (cytosol)
   Genes: 1116066.3.2083_56.peg

100. Hesperetin 3 7-Diglucuronide beta-glucuronidase
   H2O + Hesperetin 3,7-Diglucuronide -> D-glucuronate + Hesperetin 3-O-Glucuronide (Aglycone Of Hesperidin)  (cytosol)
   Genes: 1116066.3.2083_56.peg

101. Hesperetin 3-O-Glucuronide (Aglycone Of Hesperidin) beta-glucuronidase
   H2O + Hesperetin 3-O-Glucuronide (Aglycone Of Hesperidin) -> D-glucuronate + Hesperetin  (cytosol)
   Genes: 1116066.3.2083_56.peg

102. Hesperetin 3-O-Glucuronide 7-Sulfate beta-glucuronidase
   H2O + Hesperetin 3-O-Glucuronide 7-Sulfate -> D-glucuronate + H+ + Hesperetin 7-O-Sulfate  (cytosol)
   Genes: 1116066.3.2083_56.peg

103. Hesperetin 7-O-Glucuronide 3-Sulfate beta-glucuronidase
   H2O + Hesperetin 7-O-Glucuronide 3-Sulfate -> D-glucuronate + H+ + Hesperetin 3-O-Sulfate  (cytosol)
   Genes: 1116066.3.2083_56.peg

104. ibuprofen acyl glucuronide beta-glucuronidase
   H2O + ibuprofen acyl glucuronide -> D-glucuronate + H+ + ibuprofen-S  (cytosol)
   Genes: 1116066.3.2083_56.peg

105. Indomethacin Glucuronide beta-glucuronidase
   H2O + Indomethacin Glucuronide -> D-glucuronate + H+ + Indomethacin  (cytosol)
   Genes: 1116066.3.2083_56.peg

106. Indanyl Glucuronide M1 beta-glucuronidase
   H2O + Indanyl Glucuronide M1 -> D-glucuronate + H+ + Indinavir  (cytosol)
   Genes: 1116066.3.2083_56.peg

107. 5-aminosalicylic acid acetylation
   Acetyl-CoA + Isoniazid <-> N-Acetylisoniazid + CoA  (cytosol)
   Genes: 1116066.3.1900_48.peg

108. Isosorbide 5-Mononitrate 2-Beta-D-Glucuronide beta-glucuronidase
   H2O + Isosorbide 5-Mononitrate 2-Beta-D-Glucuronide -> D-glucuronate + Isosorbide 5-Mononitrate  (cytosol)
   Genes: 1116066.3.2083_56.peg

109. Ketoprofen Glucuronide beta-glucuronidase
   H2O + Ketoprofen Glucuronide -> D-glucuronate + H+ + Ketoprofen (2-(3-Benzoylphenyl)Propionic Acid)  (cytosol)
   Genes: 1116066.3.2083_56.peg

110. Losartan-N1-glucuronide beta-glucuronidase
   H2O + Losartan-N1-glucuronide -> D-glucuronate + H+ + Losartan  (cytosol)
   Genes: 1116066.3.2083_56.peg

111. Losartan-M4 (glucuronide derivative) beta-glucuronidase
   H2O + Losartan-M4 (glucuronide derivative) -> D-glucuronate + H+ + Losartan-E3174/ losartan-M6  (cytosol)
   Genes: 1116066.3.2083_56.peg

112. Losartan-N2-glucuronide / Losartan-M7 beta-glucuronidase
   H2O + Losartan-N2-glucuronide / Losartan-M7 -> D-glucuronate + H+ + Losartan  (cytosol)
   Genes: 1116066.3.2083_56.peg

113. Midazolam-glucuronide beta-glucuronidase
   H2O + Midazolam-Glucuronide -> D-glucuronate + H+ + Midazolam  (cytosol)
   Genes: 1116066.3.2083_56.peg

114. Midazolam Glucuronide beta-glucuronidase
   H2O + Midazolam Glucuronide -> D-glucuronate + Midazolam  (cytosol)
   Genes: 1116066.3.2083_56.peg

115. Misonidazole Glucuronide beta-glucuronidase
   H2O + Misonidazole Glucuronide -> D-glucuronate + Misonidazole  (cytosol)
   Genes: 1116066.3.2083_56.peg

116. Morphine 3-Glucuronide beta-glucuronidase
   H2O + Morphine 3-Glucuronide -> D-glucuronate + H+ + Morphine  (cytosol)
   Genes: 1116066.3.2083_56.peg

117. Morphine 6-Glucuronide beta-glucuronidase
   H2O + Morphine 6-Glucuronide -> D-glucuronate + H+ + Morphine  (cytosol)
   Genes: 1116066.3.2083_56.peg

118. Metronidazole Beta-D-Glucuronide beta-glucuronidase
   H2O + Metronidazole Beta-D-Glucuronide -> D-glucuronate + Metronidazole  (cytosol)
   Genes: 1116066.3.2083_56.peg

119. Nisoldipine (M5) Glucuronide beta-glucuronidase
   H2O + Nisoldipine (M5) Glucuronide -> D-glucuronate + H+ + Nisoldipine (M5)  (cytosol)
   Genes: 1116066.3.2083_56.peg

120. Norverapamil Glucuronide beta-glucuronidase
   H2O + H+ + Norverapamil Glucuronide -> D-glucuronate + Norverapamil  (cytosol)
   Genes: 1116066.3.2083_56.peg

121. beta-glucuronidase reaction product export Norverapamil, periplasmatic
   Norverapamil [cytosol] -> Norverapamil [periplasm]

122. Nitrazepam Microbiota nitroreduction, periplasmatic
   3 H+ [periplasm] + 3 NADPH [cytosol] + Nitrazepam, Benzalin, Neozepam [periplasm] <-> 7-Amino Nitrozepam [periplasm] + 2 H2O [periplasm] + 3 NADP+ [cytosol]

123. N-Hydroxylated Phenacetin Glucuronide beta-glucuronidase
   N-Hydroxylated Phenacetin Glucuronide + H2O -> N-Hydroxylated Phenacetin + D-glucuronate  (cytosol)
   Genes: 1116066.3.2083_56.peg

124. O-Desmethylepigalantamine Glucuronide beta-glucuronidase
   H2O + O-Desmethylepigalantamine Glucuronide -> D-glucuronate + O-Desmethylepigalantamine  (cytosol)
   Genes: 1116066.3.2083_56.peg

125. O-Desmethylgalantamine Glucuronide beta-glucuronidase
   H2O + O-Desmethylgalantamine Glucuronide -> D-glucuronate + O-Desmethylgalantamine  (cytosol)
   Genes: 1116066.3.2083_56.peg

126. Etravarine Monohydroxylated Glucuronide (M7) beta-glucuronidase
   H2O + Etravarine Monohydroxylated Glucuronide (M7) -> D-glucuronate + H+ + Etravarine Monohydroxylated (M1, M2, M3)  (cytosol)
   Genes: 1116066.3.2083_56.peg

127. Phenobarbital O-Glucuronide beta-glucuronidase
   H2O + Phenobarbital O-Glucuronide -> D-glucuronate + P-Hydroxyphenobarbital  (cytosol)
   Genes: 1116066.3.2083_56.peg

128. 3-(3-Hydroxyphenyl)Propionate Glucuronide beta-glucuronidase
   H2O + 3-(3-Hydroxyphenyl)Propionate Glucuronide -> D-glucuronate + p-hydroxyphenylpropionic acid  (cytosol)
   Genes: 1116066.3.2083_56.peg

129. Phenacetin Glucuronide beta-glucuronidase
   H2O + Phenacetin Glucuronide -> N-Hydroxylated Phenacetin + D-glucuronate  (cytosol)
   Genes: 1116066.3.2083_56.peg

130. Probenecid Acyl Beta-D-Glucuronide beta-glucuronidase
   H2O + Probenecid Acyl Beta-D-Glucuronide -> D-glucuronate + H+ + Probenecid  (cytosol)
   Genes: 1116066.3.2083_56.peg

131. Prontosil Glucuronide beta-glucuronidase
   H2O + Prontosil Glucuronide -> D-glucuronate + Prontosil  (cytosol)
   Genes: 1116066.3.2083_56.peg

132. Propranolol Glucuronide beta-glucuronidase
   H2O + Propranolol Glucuronide -> D-glucuronate + Propranolol  (cytosol)
   Genes: 1116066.3.2083_56.peg

133. Paroxetine Mii Glucuronide beta-glucuronidase
   H2O + Paroxetine Mii Glucuronide -> D-glucuronate + H+ + Paroxetine Mii  (cytosol)
   Genes: 1116066.3.2083_56.peg

134. Paroxetine Mi Glucuronide beta-glucuronidase
   H2O + Paroxetine Mi Glucuronide -> D-glucuronate + H+ + Paroxetine Mi  (cytosol)
   Genes: 1116066.3.2083_56.peg

135. pitavastatin-glucuronide beta-glucuronidase
   2 H2O + pitavastatin-glucuronide -> 2 D-glucuronate + 2 H+ + pitavastatin  (cytosol)
   Genes: 1116066.3.2083_56.peg

136. pravastatin glucuronide beta-glucuronidase
   H2O + pravastatin glucuronide -> D-glucuronate + pravastatin  (cytosol)
   Genes: 1116066.3.2083_56.peg

137. Lactam N-Glucuronide Of R406 beta-glucuronidase
   H2O + Lactam N-Glucuronide Of R406 -> D-glucuronate + H+ + R406  (cytosol)
   Genes: 1116066.3.2083_56.peg

138. Glucuronide R529 beta-glucuronidase
   H2O + Glucuronide R529 -> D-glucuronate + H+ + R529  (cytosol)
   Genes: 1116066.3.2083_56.peg

139. Regorafenib-glucuronide beta-glucuronidase
   H2O + regorafenib-N-ß-glucuronide -> D-glucuronate + H+ + Regorafenib  (cytosol)
   Genes: 1116066.3.2083_56.peg

140. Repaglinide Acyl-Beta-D-Glucuronide beta-glucuronidase
   H2O + Repaglinide Acyl-Beta-D-Glucuronide -> D-glucuronate + H+ + Repaglinide  (cytosol)
   Genes: 1116066.3.2083_56.peg

141. SKF 104557 Carbamyl Glucuronide beta-glucuronidase
   H2O + SKF 104557 Carbamyl Glucuronide -> CO2 + D-glucuronate + H+ + SKF 104557 (N-Despropyl Ropinirole)  (cytosol)
   Genes: 1116066.3.2083_56.peg

142. SKF 96990 Glucuronide beta-glucuronidase
   H2O + SKF 96990 Glucuronide -> D-glucuronate + SKF 96990  (cytosol)
   Genes: 1116066.3.2083_56.peg

143. SKF 89124 Glucuronide beta-glucuronidase
   H2O + SKF 89124 Glucuronide -> D-glucuronate + Hydroxy Ropinirole  (cytosol)
   Genes: 1116066.3.2083_56.peg

144. rosuvastatin-glucuronide beta-glucuronidase
   2 H2O + rosuvastatin-glucuronide -> 2 D-glucuronate + 2 H+ + rosuvastatin  (cytosol)
   Genes: 1116066.3.2083_56.peg

145. R-6-Hydroxywarfarin Glucuronate beta-glucuronidase
   R-6-Hydroxywarfarin Glucuronate + H2O -> R-6-Hydroxywarfarin + D-glucuronate + 2 H+  (cytosol)
   Genes: 1116066.3.2083_56.peg

146. R-7-Hydroxy Warfarin Glucuronate beta-glucuronidase
   R-7-Hydroxy Warfarin Glucuronate + H2O -> R-7-Hydroxywarfarin + D-glucuronate + 2 H+  (cytosol)
   Genes: 1116066.3.2083_56.peg

147. R-8-Hydroxywarfarin Glucuronate beta-glucuronidase
   R-8-Hydroxywarfarin Glucuronate + H2O -> R-8-Hydroxywarfarin + D-glucuronate + 2 H+  (cytosol)
   Genes: 1116066.3.2083_56.peg

148. SCH 488128 beta-glucuronidase
   H2O + SCH 488128 -> Ezetimibe + D-glucuronate  (cytosol)
   Genes: 1116066.3.2083_56.peg

149. SCH 57871 Glucuronide beta-glucuronidase
   H2O + SCH 57871 Glucuronide -> D-glucuronate + SCH 57871  (cytosol)
   Genes: 1116066.3.2083_56.peg

150. Selenate reductase (2-demethylmenaquinone), periplasmatic
   2-Demethylmenaquinol 8 [cytosol] + selenate [periplasm] -> 2-Demethylmenaquinone 8 [cytosol] + H2O [periplasm] + selenite [periplasm]

151. Selenate reductase (Menaquinol), periplasmatic
   Menaquinol 8 [cytosol] + selenate [periplasm] -> H2O [periplasm] + Menaquinone 8 [cytosol] + selenite [periplasm]

152. Nw 1689 Acyl Glucuronide beta-glucuronidase
   H2O + Nw 1689 Acyl Glucuronide -> D-glucuronate + H+ + Nw 1689 (N-Dealkylated Safinamide)  (cytosol)
   Genes: 1116066.3.2083_56.peg

153. Sulfathiazole Glucuronide beta-glucuronidase
   H2O + Sulfathiazole Glucuronide -> D-glucuronate + Sulfathiazole  (cytosol)
   Genes: 1116066.3.2083_56.peg

154. simvastatin-acyl-glucuronide beta-glucuronidase
   H2O + simvastatin-acyl-glucuronide -> D-glucuronate + H+ + simvastatin dihydroxy acid form  (cytosol)
   Genes: 1116066.3.2083_56.peg

155. 2-Sulfamoylacetylphenol Glucuronide beta-glucuronidase
   H2O + 2-Sulfamoylacetylphenol Glucuronide -> D-glucuronate + H+ + 2-Sulfamoylacetylphenol  (cytosol)
   Genes: 1116066.3.2083_56.peg

156. SN38 glucuronide beta-glucuronidase
   H2O + SN38 glucuronide -> D-glucuronate + H+ + SN-38  (cytosol)
   Genes: 1116066.3.2083_56.peg

157. Sulfinpyrazone Glucuronide beta-glucuronidase
   H2O + Sulfinpyrazone Glucuronide -> D-glucuronate + Sulfinpyrazone  (cytosol)
   Genes: 1116066.3.2083_56.peg

158. Sulfinpyrazone Sulfone Glucuronide beta-glucuronidase
   H2O + Sulfinpyrazone Sulfone Glucuronide -> D-glucuronate + Sulfinpyrazone Sulfone  (cytosol)
   Genes: 1116066.3.2083_56.peg

159. Sitagliptin M3 (Ether Glucuronide Conjugate Of A Hydroxylated Derivative) beta-glucuronidase
   H2O + Sitagliptin M3 (Ether Glucuronide Conjugate Of A Hydroxylated Derivative) -> D-glucuronate + Sitagliptin  (cytosol)
   Genes: 1116066.3.2083_56.peg

160. Sitagliptin M4 (N-Carbomyl Glucuronide Conjugate) beta-glucuronidase
   H2O + H+ + Sitagliptin M4 (N-Carbomyl Glucuronide Conjugate) -> CO2 + D-glucuronate + Sitagliptin  (cytosol)
   Genes: 1116066.3.2083_56.peg

161. S-4-Hydroxywarfarin Glucuronate beta-glucuronidase
   S-4-Hydroxywarfarin Glucuronate + H2O -> S-4-Hydroxywarfarin + D-glucuronate + 2 H+  (cytosol)
   Genes: 1116066.3.2083_56.peg

162. S-6-Hydroxywarfarin Glucuronate beta-glucuronidase
   S-6-Hydroxywarfarin Glucuronate + H2O -> S-6-Hydroxywarfarin + D-glucuronate + 2 H+  (cytosol)
   Genes: 1116066.3.2083_56.peg

163. N-(2-Methyl-3-Chlorophenyl)-Anthranilic Acid beta-glucuronidase
   H2O + N-(2-Methyl-3-Chlorophenyl)-Anthranilic Acid -> D-glucuronate + H+ + Tolfenamic Acid  (cytosol)
   Genes: 1116066.3.2083_56.peg

164. Troglitazone Glucuronide beta-glucuronidase
   H2O + Troglitazone Glucuronide -> D-glucuronate + Troglitazone  (cytosol)
   Genes: 1116066.3.2083_56.peg

165. NAD(P) transhydrogenase, periplasmatic, EC 1.6.1.1
   2 H+ [periplasm] + NADH [cytosol] + NADP+ [cytosol] -> 2 H+ [cytosol] + NAD+ [cytosol] + NADPH [cytosol]

166. N-(2-Hydroxymethyl-3-Chlorophenyl)-Anthranilic Acid beta-glucuronidase
   H2O + N-(2-Hydroxymethyl-3-Chlorophenyl)-Anthranilic Acid -> D-glucuronate + H+ + Tolfenamic Acid 2  (cytosol)
   Genes: 1116066.3.2083_56.peg

167. N-(2-Hydroxymethyl-3-Chloro-4-Hydroxyphenyl)-Anthranilic Acid beta-glucuronidase
   H2O + N-(2-Hydroxymethyl-3-Chloro-4-Hydroxyphenyl)-Anthranilic Acid -> D-glucuronate + H+ + Tolfenamic Acid 2A  (cytosol)
   Genes: 1116066.3.2083_56.peg

168. N-(2-Formyl-3-Chlorophenyl) Anthranilic Acid beta-glucuronidase
   H2O + N-(2-Formyl-3-Chlorophenyl) Anthranilic Acid -> D-glucuronate + H+ + Tolfenamic Acid 3  (cytosol)
   Genes: 1116066.3.2083_56.peg

169. Tolfenamic Acid M4A beta-glucuronidase
   H2O + Tolfenamic Acid M4A -> D-glucuronate + H+ + Tolfenamic Acid 1A  (cytosol)
   Genes: 1116066.3.2083_56.peg

170. N-(2-Methyl-3- Chloro-4-Hydroxyphenyl)-Anthranilic Acid beta-glucuronidase
   H2O + N-(2-Methyl-3- Chloro-4-Hydroxyphenyl)-Anthranilic Acid -> D-glucuronate + H+ + Tolfenamic Acid 1A  (cytosol)
   Genes: 1116066.3.2083_56.peg

171. Tolfenamic Acid M5A beta-glucuronidase
   H2O + Tolfenamic Acid M5A -> D-glucuronate + Tolfenamic Acid 1B  (cytosol)
   Genes: 1116066.3.2083_56.peg

172. Tolfenamic Acid M5B beta-glucuronidase
   H2O + Tolfenamic Acid M5B -> D-glucuronate + N-(2-Methyl-3-Chloro-5-Hydroxyphenyl)-Anthranilic Acid  (cytosol)
   Genes: 1116066.3.2083_56.peg

173. N-(2-Methyl-3-Chloro-5-Hydroxyphenyl)-Anthranilic Acid beta-glucuronidase
   H2O + N-(2-Methyl-3-Chloro-5-Hydroxyphenyl)-Anthranilic Acid -> D-glucuronate + H+ + Tolfenamic Acid 1B  (cytosol)
   Genes: 1116066.3.2083_56.peg

174. N-(2-Carboxy-3-Chlorophenyl)-Anthranilic Acid beta-glucuronidase
   H2O + N-(2-Carboxy-3-Chlorophenyl)-Anthranilic Acid -> D-glucuronate + H+ + Tolfenamic Acid 4  (cytosol)
   Genes: 1116066.3.2083_56.peg

175. N-(2-Methyl-3-Chloro-4-Metoxyphenyl)-Anthranilic Acid beta-glucuronidase
   H2O + N-(2-Methyl-3-Chloro-4-Metoxyphenyl)-Anthranilic Acid -> D-glucuronate + H+ + Tolfenamic Acid 1X  (cytosol)
   Genes: 1116066.3.2083_56.peg

176. Telmisartan Glucuronide beta-glucuronidase
   H2O + Telmisartan Glucuronide -> D-glucuronate + H+ + Telmisartan  (cytosol)
   Genes: 1116066.3.2083_56.peg

177. Tolcapone N-Acetyl Amino Glucuronide beta-glucuronidase
   H2O + Tolcapone N-Acetyl Amino Glucuronide -> D-glucuronate + Tolcapone N-Acetyl Amino Metabolite  (cytosol)
   Genes: 1116066.3.2083_56.peg

178. Tolcapone Amine Glucuronide beta-glucuronidase
   H2O + Tolcapone Amine Glucuronide -> D-glucuronate + Tolcapone Amine Derivative  (cytosol)
   Genes: 1116066.3.2083_56.peg

179. Tolcapone 3-Beta-D-Glucuronide beta-glucuronidase
   H2O + Tolcapone 3-Beta-D-Glucuronide -> D-glucuronate + Tolcapone  (cytosol)
   Genes: 1116066.3.2083_56.peg

180. Tempol 1-O-Glucuronide And 4-O-Glucoside beta-glucuronidase
   H2O + Tempol 1-O-Glucuronide And 4-O-Glucoside -> D-glucuronate + H+ + Tempol 4-O-Glucoside  (cytosol)
   Genes: 1116066.3.2083_56.peg

181. Tempol 4-O-Glucuronide beta-glucuronidase
   H2O + Tempol 4-O-Glucuronide -> D-glucuronate + H+ + Tempol Hydroxylamine  (cytosol)
   Genes: 1116066.3.2083_56.peg

182. thiomethyl-sulphoxide-acetaminophen-glucuronide beta-glucuronidase
   H2O + thiomethyl-sulphoxide-acetaminophen-glucuronide -> D-glucuronate + thiomethyl-sulphoxide-conjugate-acetaminophen  (cytosol)
   Genes: 1116066.3.2083_56.peg

183. Eltrombopag M3 (Glucuronide Conjugate) beta-glucuronidase
   2 S-Adenosyl-L-homocysteine + Eltrombopag M3 (Glucuronide Conjugate) + 4 H+ + 2 NADH -> 2 S-Adenosyl-L-methionine + D-glucuronate + 2 NAD+ + Sb-611855 (Intermediate Of M3)  (cytosol)
   Genes: 1116066.3.2083_56.peg

184. glucuronide-conjugate of 3-methoxy-acetaminophen beta-glucuronidase
   S-Adenosyl-L-methionine + glucuronide-conjugate of 3-methoxy-acetaminophen + H2O -> 3-methoxy-acetaminophen + S-Adenosyl-L-homocysteine + D-glucuronate + H+  (cytosol)
   Genes: 1116066.3.2083_56.peg